Glycolate and Glyoxylate Degradation II (SMP0529127)

Organism: Veillonella dispar ATCC 17748
Category: Metabolite Pathway / Metabolic
Propagated by homology from SMP0002035

Summary:
Oxaloglycolate (2-Hydroxy-3-oxosuccinate) interacts with a tartrate dehydrogenase resulting in a L-tartrate. L-tartrate then interacts with tartrate dehydrogenase resulting in a Oxaloacetate. Oxaloacetate and acetyl-coa interact to result in a citrate which is processed by a aconitate hydratase resulting in a cis-Aconitate and further more into a isocitrate which will eventually be procressed into a glyoxylic acid. Glyoxylic acid can either be metabolized into L-malic acid by a reaction with acetyl-CoA and Water through a malate synthase G which also releases hydrogen ion and Coenzyme A. L-malic acid is then incorporated into the TCA cycle. Glyoxylic acid can also be metabolized by glyoxylate carboligase, releasing a carbon dioxide and tartronate semialdehyde. The latter compound is then reduced by an NADH driven tartronate semialdehyde reductase 2 resulting in glyceric acid. Glyceric acid is phosphorylated by a glycerate kinase 2 resulting in a 3-phosphoglyceric acid. This compound is then integrated into various other pathways: cysteine biosynthesis, serine biosynthesis and glycolysis and pyruvate dehydrogenase.